One subsystem of KpSC_pan_metabolic_model_v2 (lazzarigioele/paper_gempipe), a genome-scale metabolic model of Klebsiella pneumoniae subsp. pneumoniae MGH 78578: 15 reactions and 43 genes.
The model file names no subsystems; reactions are grouped by the subsystem or pathway that their identifiers have in BiGG, VMH, KEGG or MetaCyc, so a group may be only a fragment of its pathway.

- D-Glucose 6-phosphate + NADP+ <=> 6-phospho-D-glucono-1,5-lactone + H+ + NADPH in the cytosol. Glucose 6-phosphate dehydrogenase (EC 1.1.1.363, 1.1.1.49), encoded by zwf.
- 6-phospho-D-glucono-1,5-lactone + H2O => 6-Phospho-D-gluconate + H+ in the cytosol. 6-phosphogluconolactonase (EC 3.1.1.31), encoded by ybhE or Klebsiella_pneumoniae_INF358_04713 or K_quasivariicola_08A119_00509 or KPN_04641 or K_quasi_quasi_01A030T_02460.
- 6-Phospho-D-gluconate => 2-Dehydro-3-deoxy-D-gluconate 6-phosphate + H2O in the cytosol. 6-phosphogluconate dehydratase (EC 4.2.1.12), encoded by edd.
- 2-Dehydro-3-deoxy-D-gluconate 6-phosphate => Glyceraldehyde 3-phosphate + Pyruvate in the cytosol. 2-dehydro-3-deoxy-phosphogluconate aldolase (EC 4.1.2.14, 4.1.2.55), encoded by eda or KPN_04640.
- Glyceraldehyde 3-phosphate + Sedoheptulose 7-phosphate <=> D-Erythrose 4-phosphate + D-Fructose 6-phosphate in the cytosol. Transaldolase (EC 2.2.1.2), encoded by talA or talA or talB or K_pneumoniae_AR_0126_05177 or 16703_5_22_00823 or 16703_7_86_05227 or 16870_7_82_04759.
- D-Erythrose 4-phosphate + D-Xylulose 5-phosphate <=> D-Fructose 6-phosphate + Glyceraldehyde 3-phosphate in the cytosol. Transketolase (EC 2.2.1.1), encoded by tktB or tktA or tktA or 16870_7_38_02751 or K_variicola_variicola_342_05525 or KPN_00828 or KPN_00829.
- Alpha-D-Ribose 5-phosphate + D-Xylulose 5-phosphate <=> Glyceraldehyde 3-phosphate + Sedoheptulose 7-phosphate in the cytosol. Transketolase (EC 2.2.1.1), encoded by tktA or tktA or tktB.
- Glyceraldehyde 3-phosphate + Sedoheptulose 7-phosphate <=> Alpha-D-Ribose 5-phosphate + D-Xylulose 5-phosphate in the cytosol. D-glyceraldehyde-3-phosphate glycolaldehyde transferase, encoded by 16870_7_38_02751 or K_variicola_variicola_342_05525.
- Alpha-D-Ribose 5-phosphate <=> D-Ribulose 5-phosphate in the cytosol. Ribose-5-phosphate isomerase (EC 5.3.1.6), encoded by KPN_01125 or rpiA or 16703_7_86_05226.
- D-Ribulose 5-phosphate <=> D-Xylulose 5-phosphate in the cytosol. Ribulose 5-phosphate 3-epimerase (EC 5.1.3.1), encoded by rpe or Klebsiella_pneumoniae_INF231_05097.
- ATP + Sedoheptulose 7-phosphate => ADP + H+ + Sedoheptulose 1,7-bisphosphate in the cytosol. Phosphofructokinase (s7p) (EC 2.7.1.11), encoded by pfkA.
- Sedoheptulose 1,7-bisphosphate <=> Dihydroxyacetone phosphate + D-Erythrose 4-phosphate in the cytosol. Sedoheptulose 1,7-bisphosphate D-glyceraldehyde-3-phosphate-lyase (EC 4.1.2.13), encoded by fbaA or 16703_5_22_00863 or gatY or Klebsiella_pneumoniae_INF151_05615 or KPN_00349 or 16703_5_45_03738 or KPN_04196 or AUSMDU00003506_S45_L999_02668 or 16703_5_45_03737 or Klebsiella_pneumoniae_KSB1_7J_03739.
- 6-Phospho-D-gluconate + NADP+ => CO2 + NADPH + D-Ribulose 5-phosphate in the cytosol. Phosphogluconate dehydrogenase (EC 1.1.1.44, 1.1.1.351), encoded by gnd.
- FAD + D-Gluconate <=> 2-Dehydro-D-gluconate + FADH2 in the cytosol. 2-dehydro-D-gluconate reductase (FAD), encoded by (KPN_02084 and KPN_02083) or (Klebsiella_variicola_KSB1_9F_02242 and 16870_7_82_02751).
- D-Glucose [periplasm] + Ubiquinone-8 [cytosol] => D-glucono-1,5-lactone [periplasm] + Ubiquinol-8 [cytosol]. D-glucose:ubiquinone oxidoreductase, encoded by gcd.

Genes: eda, KPN_04640, edd, zwf, gnd, ybhE, Klebsiella_pneumoniae_INF358_04713, K_quasivariicola_08A119_00509, KPN_04641, K_quasi_quasi_01A030T_02460, rpe, Klebsiella_pneumoniae_INF231_05097, KPN_01125, rpiA, 16703_7_86_05226, talA, talB, K_pneumoniae_AR_0126_05177, 16703_5_22_00823, 16703_7_86_05227, 16870_7_82_04759, tktA, tktB, 16870_7_38_02751, K_variicola_variicola_342_05525, KPN_00828, KPN_00829, KPN_02084, KPN_02083, Klebsiella_variicola_KSB1_9F_02242, 16870_7_82_02751, gcd, fbaA, 16703_5_22_00863, gatY, Klebsiella_pneumoniae_INF151_05615, KPN_00349, 16703_5_45_03738, KPN_04196, AUSMDU00003506_S45_L999_02668, 16703_5_45_03737, Klebsiella_pneumoniae_KSB1_7J_03739, pfkA

Subsystem: Pentose phosphate pathway